Cardiolipin Biosynthesis CL(18:2(9Z,12Z)/20:3(8Z,11Z,14Z)/20:3(8Z,11Z,14Z)/20:3(8Z,11Z,14Z)) (SMP0085397, PW086415)

Organism: Caenorhabditis elegans
Category: Metabolic

Summary:
Cardiolipin (CL) is an important component of the inner mitochondrial membrane where it constitutes about 20% of the total lipid composition. It is essential for the optimal function of numerous enzymes that are involved in mitochondrial energy metabolism (Wikipedia). Cardiolipin biosynthesis occurs mainly in the mitochondria, but there also exists an alternative synthesis route for CDP-diacylglycerol that takes place in the endoplasmic reticulum. This second route may supplement this pathway. All membrane-localized enzymes are coloured dark green in the image. First, dihydroxyacetone phosphate (or glycerone phosphate) from glycolysis is used by the cytosolic enzyme glycerol-3-phosphate dehydrogenase [NAD(+)] to synthesize sn-glycerol 3-phosphate. Second, the mitochondrial outer membrane enzyme glycerol-3-phosphate acyltransferase esterifies an acyl-group to the sn-1 position of sn-glycerol 3-phosphate to form 1-acyl-sn-glycerol 3-phosphate (lysophosphatidic acid or LPA). Third, the enzyme 1-acyl-sn-glycerol-3-phosphate acyltransferase converts LPA into phosphatidic acid (PA or 1,2-diacyl-sn-glycerol 3-phosphate) by esterifying an acyl-group to the sn-2 position of the glycerol backbone. PA is then transferred to the inner mitochondrial membrane to continue cardiolipin synthesis. Fourth, magnesium-dependent phosphatidate cytidylyltransferase catalyzes the conversion of PA into CDP-diacylglycerol. Fifth, CDP-diacylglycerol--glycerol-3-phosphate 3-phosphatidyltransferase synthesizes phosphatidylglycerophosphate (PGP). Sixth, phosphatidylglycerophosphatase and protein-tyrosine phosphatase dephosphorylates PGP to form phosphatidylglycerol (PG). Last, cardiolipin synthase catalyzes the synthesis of cardiolipin by transferring a phosphatidyl group from a second CDP-diacylglycerol to PG.

Reactions:
1. NADH + Dihydroxyacetone phosphate + Hydrogen Ion => NAD + Glycerol 3-phosphate; catalysed by Glycerol-3-phosphate dehydrogenase [NAD(+)], cytoplasmic (gpdh-2)
2. Linoleoyl-CoA + Glycerol 3-phosphate => Coenzyme A + LPA(18:2(9Z,12Z)/0:0); catalysed by Probable glycerol-3-phosphate acyltransferase, mitochondrial (acl-6)
3. LPA(18:2(9Z,12Z)/0:0) + Dihomo-gamma-Linolenoyl-CoA => Coenzyme A + PA(18:2(9Z,12Z)/20:3(8Z,11Z,14Z)); catalysed by Putative 1-acyl-sn-glycerol-3-phosphate acyltransferase acl-1 (acl-1)
4. Transport: PA(18:2(9Z,12Z)/20:3(8Z,11Z,14Z)) [Mitochondrial Outer Membrane] => PA(18:2(9Z,12Z)/20:3(8Z,11Z,14Z)) [Mitochondrial Inner Membrane]
5. Cytidine triphosphate + PA(18:2(9Z,12Z)/20:3(8Z,11Z,14Z)) => Pyrophosphate + CDP-DG(18:2(9Z,12Z)/20:3(8Z,11Z,14Z)); catalysed by Phosphatidate cytidylyltransferase (cdgs-1); EC 2.7.7.41
6. Glycerol 3-phosphate + CDP-DG(18:2(9Z,12Z)/20:3(8Z,11Z,14Z)) => Cytidine monophosphate + PGP(18:2(9Z,12Z)/20:3(8Z,11Z,14Z)); catalysed by CDP-diacylglycerol--glycerol-3-phosphate 3-phosphatidyltransferase (pgs-1); EC 2.7.8.5
7. Water + PGP(18:2(9Z,12Z)/20:3(8Z,11Z,14Z)) => PG(18:2(9Z,12Z)/20:3(8Z,11Z,14Z)) + Phosphate; catalysed by Uncharacterized protein (F13D11.3)
8. PG(18:2(9Z,12Z)/20:3(8Z,11Z,14Z)) + CDP-DG(20:3(8Z,11Z,14Z)/20:3(8Z,11Z,14Z)) => Cytidine monophosphate + CL(18:2(9Z,12Z)/20:3(8Z,11Z,14Z)/20:3(8Z,11Z,14Z)/20:3(8Z,11Z,14Z)); catalysed by Probable cardiolipin synthase (CMP-forming) (crls-1)

Linked pathways:
Glycolysis via Dihydroxyacetone phosphate

Proteins:
Probable glycerol-3-phosphate dehydrogenase 2 (gpdh-2, P34517); Probable cardiolipin synthase (CMP-forming) (crls-1, O01916); Uncharacterized protein (F13D11.3, Q19388); CDP-diacylglycerol--glycerol-3-phosphate 3-phosphatidyltransferase (pgs-1, Q9BL79); Phosphatidate cytidylyltransferase (cdgs-1, P53439); Putative 1-acyl-sn-glycerol-3-phosphate acyltransferase acl-1 (acl-1, Q93841); Probable glycerol-3-phosphate acyltransferase, mitochondrial (acl-6, Q22949)

Metabolites:
CDP-DG(18:2(9Z,12Z)/20:3(8Z,11Z,14Z)); CDP-DG(20:3(8Z,11Z,14Z)/20:3(8Z,11Z,14Z)); CL(18:2(9Z,12Z)/20:3(8Z,11Z,14Z)/20:3(8Z,11Z,14Z)/20:3(8Z,11Z,14Z)); Coenzyme A; Cytidine monophosphate; Cytidine triphosphate; Dihomo-gamma-Linolenoyl-CoA; Dihydroxyacetone phosphate; Glycerol 3-phosphate; Hydrogen Ion; LPA(18:2(9Z,12Z)/0:0); Linoleoyl-CoA; NAD; NADH; PA(18:2(9Z,12Z)/20:3(8Z,11Z,14Z)); PG(18:2(9Z,12Z)/20:3(8Z,11Z,14Z)); PGP(18:2(9Z,12Z)/20:3(8Z,11Z,14Z)); Phosphate; Pyrophosphate; Water

References:
PMID 22409430, PMID 28978773, PMID 26121959